One subsystem of SRR9275277.asm1 (Gibbons-Lab/2021_microbiome_course_data), a genome-scale metabolic model of an organism or community that the file does not name: 24 reactions and 10 genes.
The model file names no subsystems; reactions are grouped by the subsystem or pathway that their identifiers have in BiGG, VMH, KEGG or MetaCyc, so a group may be only a fragment of its pathway.

reaction | equation | compartment | EC | gene rule | PMID
3 hydroxyacyl CoA dehydratase  3 hydroxy  5Z  dodedecenyl CoA | S 3 hydroxy 5Z dodedecenyl CoA <-> Trans cis dodedeca 2 5 dienoyl CoA + H2O | cytosol | - | - | -
Linoleoyl-CoA hydrolase (18:2(9Z,12Z)) | H2O + Linoleic coenzyme A -> CoA + H+ + Linoleic acid (all cis C18:2) n-6 | cytosol | 3.1.2.2 | - | -
Fatty acid  CoA ligase  tetradecenoate | ATP + CoA + Tetradecenoate (n-C14:1) -> AMP + Diphosphate + Tetradecenoyl-CoA (n-C14:1CoA) | cytosol | 6.2.1.3 | k141_11_4 or k141_15_89 or k141_3_13 or k141_52_206 or k141_69_193 | -
Fatty acid  CoA ligase  hexanoate | ATP + CoA + Hexanoate (n-C6:0) -> AMP + Hexanoyl-CoA (n-C6:0CoA) + Diphosphate | cytosol | - | k141_11_4 | -
3 hydroxyacyl CoA dehydrogenase  3 oxo  5Z  dodedecenyl CoA | S 3 hydroxy 5Z dodedecenyl CoA + NAD+ -> 3 oxo 5Z dodedecenyl CoA + H+ + NADH | cytosol | - | - | -
Palmitoyl Coenzyme A Hydrolase | H2O + Vaccenyl coenzyme A -> CoA + H+ + Vaccenic acid | cytosol | - | - | -
Malonyl-CoA Decarboxylase cytoplasmic | H+ + Malonyl CoA -> Acetyl-CoA + CO2 | cytosol | 4.1.1.9 | k141_23_6 and k141_23_7 and k141_31_87 | -
Fatty acid synthase  n C80   lumped reaction | Acetyl-CoA + 8 H+ + 3 Malonyl CoA + 6 NADPH -> 3 CO2 + 4 CoA + 2 H2O + 6 NADP+ + Octanoate (n-C8:0) | cytosol | 2.3.1.85 | k141_51_15 | -
Fatty acid synthase  n C100 | 3 H+ + Malonyl CoA + 2 NADPH + Octanoate (n-C8:0) -> CO2 + CoA + Decanoate (n-C10:0) + H2O + 2 NADP+ | cytosol | 2.3.1.85 | k141_51_15 | -
Fatty acid synthase  n C120 | Decanoate (n-C10:0) + 3 H+ + Malonyl CoA + 2 NADPH -> CO2 + CoA + Dodecanoate (n-C12:0) + H2O + 2 NADP+ | cytosol | 2.3.1.85 | k141_51_15 | -
Fatty acid synthase  n C140 | Dodecanoate (n-C12:0) + 3 H+ + Malonyl CoA + 2 NADPH -> CO2 + CoA + H2O + 2 NADP+ + Tetradecanoate (n-C14:0) | cytosol | 2.3.1.85 | k141_26_114 or k141_51_15 | -
Fatty acid synthase  n C160 | 3 H+ + Malonyl CoA + 2 NADPH + Tetradecanoate (n-C14:0) -> CO2 + CoA + H2O + Hexadecanoate (n-C16:0) + 2 NADP+ | cytosol | 2.3.1.85 | k141_51_15 | -
Fatty acid synthase  n C180 | 3 H+ + Hexadecanoate (n-C16:0) + Malonyl CoA + 2 NADPH -> CO2 + CoA + H2O + 2 NADP+ + Octadecanoate (n-C18:0) | cytosol | 2.3.1.85 | k141_51_15 | -
Fatty acid oxidation (octadecanoate) | ATP + 9 CoA + 8 FAD + 8 H2O + 8 NAD+ + Octadecanoate (n-C18:0) -> 9 Acetyl-CoA + AMP + 8 FADH2 + 8 H+ + 8 NADH + Diphosphate | cytosol | - | - | -
Fatty acid synthase  n C181 | 4 H+ + Hexadecanoate (n-C16:0) + Malonyl CoA + 3 NADPH + O2 -> CO2 + CoA + 3 H2O + 3 NADP+ + Octadecenoate (n-C18:1) | cytosol | - | k141_51_15 | -
Fatty acid synthase  n C161 | 4 H+ + Malonyl CoA + 3 NADPH + O2 + Tetradecanoate (n-C14:0) -> CO2 + CoA + 3 H2O + Hexadecenoate (n-C16:1) + 3 NADP+ | cytosol | - | k141_51_15 | -
FAO11 | ATP + 8 CoA + 6 FAD + 7 H2O + Hexadecenoate (n-C16:1) + 7 NAD+ -> 8 Acetyl-CoA + AMP + 6 FADH2 + 7 H+ + 7 NADH + Diphosphate | cytosol | - | - | -
Long-Chain-Fatty-Acid Coenzyme A Ligase | ATP + CoA + Dodecanoate (n-C12:0) -> AMP + Dodecanoyl-CoA (n-C12:0CoA) + Diphosphate | cytosol | - | k141_11_4 or k141_15_89 or k141_52_206 or k141_69_193 | -
Fatty acid CoA thioesterase  pentanoate | H2O + Pentanoyl-CoA -> CoA + H+ + Pentanoate | cytosol | - | - | -
Fatty acid  CoA ligase  pentanoate | ATP + CoA + Pentanoate -> AMP + Diphosphate + Pentanoyl-CoA | cytosol | - | k141_11_4 | -
Fatty acid CoA thioesterase  heptanoate | H2O + Heptanoyl-COA -> CoA + H+ + Heptanoate | cytosol | - | - | -
Acyl-CoA synthetase (7:0) | ATP + CoA + Heptanoate -> AMP + Heptanoyl-COA + Diphosphate | cytosol | - | k141_11_4 or k141_52_206 | -
Fatty acid CoA thioesterase  nonanoate | H2O + Nonanoyl CoA -> CoA + H+ + Nonanoate | cytosol | - | - | -
Fatty acid  CoA ligase  nonanoic acid | ATP + CoA + Nonanoate -> AMP + Nonanoyl CoA + Diphosphate | cytosol | - | k141_11_4 | -

Genes: k141_11_4, k141_15_89, k141_3_13, k141_52_206, k141_69_193, k141_51_15, k141_26_114, k141_23_6, k141_23_7, k141_31_87

Subsystem: Fatty Acid Metabolism